SRR9275362.asm1 (Gibbons-Lab/2021_microbiome_course_data): Nucleotide Metabolism
Organism: an organism or community that the file does not name
10 reactions and 10 genes.
The model file names no subsystems; reactions are grouped by the subsystem or pathway that their identifiers have in BiGG, VMH, KEGG or MetaCyc, so a group may be only a fragment of its pathway.

- AMP + Inorganic triphosphate <=> ADP + Diphosphate in the cytosol. Adenylate kinase (Inorganic triphosphate) (EC 2.7.4.3), encoded by k141_11_46.
- AMP + Inorganic triphosphate <=> ADP + Diphosphate in the cytosol. Adenylate kinase (Inorganic triphosphate), encoded by k141_11_46.
- 5-amino-1-(5-phospho-D-ribosyl)imidazole + ATP + Bicarbonate => 5-amino-1-(5-phospho-D-ribosyl)imidazole-4-carboxylate + ADP + H+ + Phosphate in the cytosol. NCAIR synthetase and NCAIR mutase, encoded by k141_12_135 and k141_12_136.
- L-Aspartate + Carbamoyl phosphate => N-Carbamoyl-L-aspartate + H+ + Phosphate in the cytosol. Aspartate carbamoyltransferase, encoded by k141_21_127.
- CMP + H2O + H+ => Ammonium + UMP in the cytosol. CMP deaminase (EC 3.5.4.12), encoded by k141_12_30.
- ATP + Ammonium + UTP => ADP + CTP + 2 H+ + Phosphate in the cytosol. CTP synthase  NH3 (EC 6.3.4.2), encoded by k141_21_235.
- (S)-Dihydroorotate + NAD+ => H+ + NADH + Orotate in the cytosol. Dihydoorotic acid dehydrogenase NAD, encoded by k141_21_122.
- ATP + L-Glutamate + TRNA (Glu) => AMP + L-Glutamyl-tRNA(Glu) + Diphosphate in the cytosol. Glutamyl-tRNA synthetase, encoded by k141_17_84.
- DTTP + NAD+ <=> DTDP + NADP+ + H+ in the cytosol. NAD kinase dTTP, encoded by k141_31_32.
- Cytidine + ITP => CMP + IDP + H+ in the cytosol. ITP cytidine 5'-phosphotransferase, encoded by k141_21_70.

Genes: k141_11_46, k141_12_135, k141_12_136, k141_21_127, k141_12_30, k141_21_235, k141_21_122, k141_17_84, k141_31_32, k141_21_70